output_orthofinder_from_ec042 (PaulineGHG/aucomana): flavin biosynthesis I (bacteria and plants)
Organism: an organism or community that the file does not name
5 reactions and 5 genes.

- D-ribulose 5-phosphate => H+ + formate + 1-deoxy-L-glycero-tetrulose 4-phosphate in the cytosol. 3,4-dihydroxy-2-butanone 4-phosphate synthase, encoded by UTI89_C3483.
- 3 H2O + GTP => 2 H+ + diphosphate + 2,5-diamino-6-(5-phospho-D-ribosylamino)pyrimidin-4(3H)-one + formate in the cytosol. GTP cyclohydrolase II, encoded by UTI89_C1548.
- H+ + 2 6,7-dimethyl-8-(1-D-ribityl)lumazine => 5-amino-6-(D-ribitylamino)uracil + riboflavin in the cytosol. riboflavin synthase alpha chain, encoded by (UTI89_C0437) or (UTI89_C1853).
- riboflavin + ATP => FMN + ADP + H+ in the cytosol. riboflavin biosynthesis protein [includes: riboflavin kinase; FMN adenylyltransferase], encoded by UTI89_C0027.
- FMN + H+ + ATP <=> FAD + diphosphate in the cytosol. riboflavin biosynthesis protein [includes: riboflavin kinase; FMN adenylyltransferase], encoded by UTI89_C0027.